Male whole body metabolic reconstruction, Harvetta. (Digital-Metabolic-Twin-Centre/gpuGEM): Keratan sulfate synthesis (part 4 of 4)
Organism: Homo sapiens
308 reactions and 20 genes.

234. "N-Acetyllactosaminide Beta-1, 3-N-Acetylglucosaminyltransferase, Golgi Apparatus" (Uterus_AG13T1g)
   Uridine diphosphate-N-acetylglucosamine + "Keratan Sulfate Ii Biosynthesis, Precursor 2" → Hydrogen Ion + Uridine 5'-diphosphate + "Keratan Sulfate Ii Biosynthesis, Precursor 3"  (Golgi apparatus)
   Genes: B4GAT1 or B3GNT2 or B3GNT7 or B3GNT8 or B3GNT8 or QTGAL or B3GNT3 or B3GNT2 or B3GNT4
   MetaNetX MNXR95515

235. "Beta-N-Acetylglucosaminylglycopeptide Beta-1, 4-Galactosyltransferase, Golgi" (Uterus_G14T3g)
   Uridine diphosphategalactose + "Keratan Sulfate Ii Biosynthesis, Precursor 3" → Hydrogen Ion + Uridine 5'-diphosphate + "Keratan Sulfate Ii Biosynthesis, Precursor 4"  (Golgi apparatus)
   Genes: B4GALT3 or B4GALT1 or B4GALT2 or B4GALT2 or B4GALT5
   MetaNetX MNXR99815

236. "N-Acetyllactosaminide Beta-1, 3-N-Acetylglucosaminyltransferase, Golgi Apparatus" (Uterus_AG13T2g)
   Uridine diphosphate-N-acetylglucosamine + "Keratan Sulfate Ii Biosynthesis, Precursor 4" → Hydrogen Ion + Uridine 5'-diphosphate + "Keratan Sulfate Ii Biosynthesis, Precursor 5"  (Golgi apparatus)
   Genes: B3GNT4 or B3GNT8 or B4GAT1 or QTGAL or B3GNT8 or B3GNT7 or B3GNT3 or B3GNT2 or B3GNT2
   MetaNetX MNXR95516

237. "Galactose/N-Acetylglucosamine 6-O-Sulfotransferase, Golgi Apparatus" (Uterus_S6T1g)
   "Keratan Sulfate Ii Biosynthesis, Precursor 5" + Phosphoadenosine phosphosulfate → Hydrogen Ion + "Keratan Sulfate Ii Biosynthesis, Precursor 6" + "Adenosine 3',5'-diphosphate"  (Golgi apparatus)
   Genes: CHST5 or CHST2 or CHST5 or CHST4 or CHST6
   MetaNetX MNXR104194

238. "Beta-N-Acetylglucosaminylglycopeptide Beta-1, 4-Galactosyltransferase, Golgi" (Uterus_G14T4g)
   Uridine diphosphategalactose + "Keratan Sulfate Ii Biosynthesis, Precursor 6" → Hydrogen Ion + Uridine 5'-diphosphate + "Keratan Sulfate Ii Biosynthesis, Precursor 7"  (Golgi apparatus)
   Genes: B4GALT3 or B4GALT1 or B4GALT2 or B4GALT2 or B4GALT5
   MetaNetX MNXR99816

239. "N-Acetyllactosaminide Beta-1, 3-N-Acetylglucosaminyltransferase, Golgi Apparatus" (Uterus_AG13T3g)
   Uridine diphosphate-N-acetylglucosamine + "Keratan Sulfate Ii Biosynthesis, Precursor 7" → Hydrogen Ion + Uridine 5'-diphosphate + "Keratan Sulfate Ii Biosynthesis, Precursor 8"  (Golgi apparatus)
   Genes: B3GNT3 or B4GAT1 or B3GNT8 or B3GNT2 or B3GNT4 or B3GNT8 or B3GNT2 or B3GNT7 or QTGAL
   MetaNetX MNXR95517

240. "Galactose/N-Acetylglucosamine 6-O-Sulfotransferase, Golgi Apparatus" (Uterus_S6T2g)
   "Keratan Sulfate Ii Biosynthesis, Precursor 8" + Phosphoadenosine phosphosulfate → Hydrogen Ion + "Keratan Sulfate Ii Biosynthesis, Precursor 9" + "Adenosine 3',5'-diphosphate"  (Golgi apparatus)
   Genes: CHST5 or CHST2 or CHST5 or CHST4 or CHST6
   MetaNetX MNXR104201

241. "Beta-N-Acetylglucosaminylglycopeptide Beta-1, 4-Galactosyltransferase, Golgi" (Uterus_G14T5g)
   Uridine diphosphategalactose + "Keratan Sulfate Ii Biosynthesis, Precursor 9" → Hydrogen Ion + Uridine 5'-diphosphate + "Keratan Sulfate Ii Biosynthesis, Precursor 10"  (Golgi apparatus)
   Genes: B4GALT5 or B4GALT1 or B4GALT2 or B4GALT2 or B4GALT3
   MetaNetX MNXR99817

242. "Galactose/N-Acetylglucosamine 6-O-Sulfotransferase, Golgi Apparatus" (Uterus_S6T3g)
   "Keratan Sulfate Ii Biosynthesis, Precursor 10" + Phosphoadenosine phosphosulfate → Hydrogen Ion + "Adenosine 3',5'-diphosphate" + Keratan Sulfate Ii (Core 2-Linked)  (Golgi apparatus)
   Genes: CHST1 or CHST3
   MetaNetX MNXR104202

243. "Beta-Galactoside Alpha-2, 3-Sialyltransferase (Core 2)" (Breast_S23T2g)
   Core 2 + Cytidine monophosphate N-acetylneuraminic acid → Hydrogen Ion + Cytidine monophosphate + "Keratan Sulfate Ii Biosynthesis, Precursor 1"  (Golgi apparatus)
   Genes: ST3GAL4 or ST3GAL1 or ST3GAL2 or ST3GAL1
   MetaNetX MNXR104123

244. "Beta-N-Acetylglucosaminylglycopeptide Beta-1, 4-Galactosyltransferase, Golgi" (Breast_G14T2g)
   Uridine diphosphategalactose + "Keratan Sulfate Ii Biosynthesis, Precursor 1" → Hydrogen Ion + Uridine 5'-diphosphate + "Keratan Sulfate Ii Biosynthesis, Precursor 2"  (Golgi apparatus)
   Genes: B4GALT3 or B4GALT1 or B4GALT2 or B4GALT2 or B4GALT5
   MetaNetX MNXR99814

245. "N-Acetyllactosaminide Beta-1, 3-N-Acetylglucosaminyltransferase, Golgi Apparatus" (Breast_AG13T1g)
   Uridine diphosphate-N-acetylglucosamine + "Keratan Sulfate Ii Biosynthesis, Precursor 2" → Hydrogen Ion + Uridine 5'-diphosphate + "Keratan Sulfate Ii Biosynthesis, Precursor 3"  (Golgi apparatus)
   Genes: B4GAT1 or B3GNT2 or B3GNT7 or B3GNT8 or B3GNT8 or QTGAL or B3GNT3 or B3GNT2 or B3GNT4
   MetaNetX MNXR95515

246. "Beta-N-Acetylglucosaminylglycopeptide Beta-1, 4-Galactosyltransferase, Golgi" (Breast_G14T3g)
   Uridine diphosphategalactose + "Keratan Sulfate Ii Biosynthesis, Precursor 3" → Hydrogen Ion + Uridine 5'-diphosphate + "Keratan Sulfate Ii Biosynthesis, Precursor 4"  (Golgi apparatus)
   Genes: B4GALT3 or B4GALT1 or B4GALT2 or B4GALT2 or B4GALT5
   MetaNetX MNXR99815

247. "N-Acetyllactosaminide Beta-1, 3-N-Acetylglucosaminyltransferase, Golgi Apparatus" (Breast_AG13T2g)
   Uridine diphosphate-N-acetylglucosamine + "Keratan Sulfate Ii Biosynthesis, Precursor 4" → Hydrogen Ion + Uridine 5'-diphosphate + "Keratan Sulfate Ii Biosynthesis, Precursor 5"  (Golgi apparatus)
   Genes: B3GNT4 or B3GNT8 or B4GAT1 or QTGAL or B3GNT8 or B3GNT7 or B3GNT3 or B3GNT2 or B3GNT2
   MetaNetX MNXR95516

248. "Galactose/N-Acetylglucosamine 6-O-Sulfotransferase, Golgi Apparatus" (Breast_S6T1g)
   "Keratan Sulfate Ii Biosynthesis, Precursor 5" + Phosphoadenosine phosphosulfate → Hydrogen Ion + "Keratan Sulfate Ii Biosynthesis, Precursor 6" + "Adenosine 3',5'-diphosphate"  (Golgi apparatus)
   Genes: CHST5 or CHST2 or CHST5 or CHST4 or CHST6
   MetaNetX MNXR104194

249. "Beta-N-Acetylglucosaminylglycopeptide Beta-1, 4-Galactosyltransferase, Golgi" (Breast_G14T4g)
   Uridine diphosphategalactose + "Keratan Sulfate Ii Biosynthesis, Precursor 6" → Hydrogen Ion + Uridine 5'-diphosphate + "Keratan Sulfate Ii Biosynthesis, Precursor 7"  (Golgi apparatus)
   Genes: B4GALT3 or B4GALT1 or B4GALT2 or B4GALT2 or B4GALT5
   MetaNetX MNXR99816

250. "N-Acetyllactosaminide Beta-1, 3-N-Acetylglucosaminyltransferase, Golgi Apparatus" (Breast_AG13T3g)
   Uridine diphosphate-N-acetylglucosamine + "Keratan Sulfate Ii Biosynthesis, Precursor 7" → Hydrogen Ion + Uridine 5'-diphosphate + "Keratan Sulfate Ii Biosynthesis, Precursor 8"  (Golgi apparatus)
   Genes: B3GNT3 or B4GAT1 or B3GNT8 or B3GNT2 or B3GNT4 or B3GNT8 or B3GNT2 or B3GNT7 or QTGAL
   MetaNetX MNXR95517

251. "Galactose/N-Acetylglucosamine 6-O-Sulfotransferase, Golgi Apparatus" (Breast_S6T2g)
   "Keratan Sulfate Ii Biosynthesis, Precursor 8" + Phosphoadenosine phosphosulfate → Hydrogen Ion + "Keratan Sulfate Ii Biosynthesis, Precursor 9" + "Adenosine 3',5'-diphosphate"  (Golgi apparatus)
   Genes: CHST5 or CHST2 or CHST5 or CHST4 or CHST6
   MetaNetX MNXR104201

252. "Beta-N-Acetylglucosaminylglycopeptide Beta-1, 4-Galactosyltransferase, Golgi" (Breast_G14T5g)
   Uridine diphosphategalactose + "Keratan Sulfate Ii Biosynthesis, Precursor 9" → Hydrogen Ion + Uridine 5'-diphosphate + "Keratan Sulfate Ii Biosynthesis, Precursor 10"  (Golgi apparatus)
   Genes: B4GALT5 or B4GALT1 or B4GALT2 or B4GALT2 or B4GALT3
   MetaNetX MNXR99817

253. "Galactose/N-Acetylglucosamine 6-O-Sulfotransferase, Golgi Apparatus" (Breast_S6T3g)
   "Keratan Sulfate Ii Biosynthesis, Precursor 10" + Phosphoadenosine phosphosulfate → Hydrogen Ion + "Adenosine 3',5'-diphosphate" + Keratan Sulfate Ii (Core 2-Linked)  (Golgi apparatus)
   Genes: CHST1 or CHST3
   MetaNetX MNXR104202

254. "Beta-Galactoside Alpha-2, 3-Sialyltransferase (Core 2)" (Cervix_S23T2g)
   Core 2 + Cytidine monophosphate N-acetylneuraminic acid → Hydrogen Ion + Cytidine monophosphate + "Keratan Sulfate Ii Biosynthesis, Precursor 1"  (Golgi apparatus)
   Genes: ST3GAL4 or ST3GAL1 or ST3GAL2 or ST3GAL1
   MetaNetX MNXR104123

255. "Beta-N-Acetylglucosaminylglycopeptide Beta-1, 4-Galactosyltransferase, Golgi" (Cervix_G14T2g)
   Uridine diphosphategalactose + "Keratan Sulfate Ii Biosynthesis, Precursor 1" → Hydrogen Ion + Uridine 5'-diphosphate + "Keratan Sulfate Ii Biosynthesis, Precursor 2"  (Golgi apparatus)
   Genes: B4GALT3 or B4GALT1 or B4GALT2 or B4GALT2 or B4GALT5
   MetaNetX MNXR99814

256. "N-Acetyllactosaminide Beta-1, 3-N-Acetylglucosaminyltransferase, Golgi Apparatus" (Cervix_AG13T1g)
   Uridine diphosphate-N-acetylglucosamine + "Keratan Sulfate Ii Biosynthesis, Precursor 2" → Hydrogen Ion + Uridine 5'-diphosphate + "Keratan Sulfate Ii Biosynthesis, Precursor 3"  (Golgi apparatus)
   Genes: B4GAT1 or B3GNT2 or B3GNT7 or B3GNT8 or B3GNT8 or QTGAL or B3GNT3 or B3GNT2 or B3GNT4
   MetaNetX MNXR95515

257. "Beta-N-Acetylglucosaminylglycopeptide Beta-1, 4-Galactosyltransferase, Golgi" (Cervix_G14T3g)
   Uridine diphosphategalactose + "Keratan Sulfate Ii Biosynthesis, Precursor 3" → Hydrogen Ion + Uridine 5'-diphosphate + "Keratan Sulfate Ii Biosynthesis, Precursor 4"  (Golgi apparatus)
   Genes: B4GALT3 or B4GALT1 or B4GALT2 or B4GALT2 or B4GALT5
   MetaNetX MNXR99815

258. "N-Acetyllactosaminide Beta-1, 3-N-Acetylglucosaminyltransferase, Golgi Apparatus" (Cervix_AG13T2g)
   Uridine diphosphate-N-acetylglucosamine + "Keratan Sulfate Ii Biosynthesis, Precursor 4" → Hydrogen Ion + Uridine 5'-diphosphate + "Keratan Sulfate Ii Biosynthesis, Precursor 5"  (Golgi apparatus)
   Genes: B3GNT4 or B3GNT8 or B4GAT1 or QTGAL or B3GNT8 or B3GNT7 or B3GNT3 or B3GNT2 or B3GNT2
   MetaNetX MNXR95516

259. "Galactose/N-Acetylglucosamine 6-O-Sulfotransferase, Golgi Apparatus" (Cervix_S6T1g)
   "Keratan Sulfate Ii Biosynthesis, Precursor 5" + Phosphoadenosine phosphosulfate → Hydrogen Ion + "Keratan Sulfate Ii Biosynthesis, Precursor 6" + "Adenosine 3',5'-diphosphate"  (Golgi apparatus)
   Genes: CHST5 or CHST2 or CHST5 or CHST4 or CHST6
   MetaNetX MNXR104194

260. "Beta-N-Acetylglucosaminylglycopeptide Beta-1, 4-Galactosyltransferase, Golgi" (Cervix_G14T4g)
   Uridine diphosphategalactose + "Keratan Sulfate Ii Biosynthesis, Precursor 6" → Hydrogen Ion + Uridine 5'-diphosphate + "Keratan Sulfate Ii Biosynthesis, Precursor 7"  (Golgi apparatus)
   Genes: B4GALT3 or B4GALT1 or B4GALT2 or B4GALT2 or B4GALT5
   MetaNetX MNXR99816

261. "N-Acetyllactosaminide Beta-1, 3-N-Acetylglucosaminyltransferase, Golgi Apparatus" (Cervix_AG13T3g)
   Uridine diphosphate-N-acetylglucosamine + "Keratan Sulfate Ii Biosynthesis, Precursor 7" → Hydrogen Ion + Uridine 5'-diphosphate + "Keratan Sulfate Ii Biosynthesis, Precursor 8"  (Golgi apparatus)
   Genes: B3GNT3 or B4GAT1 or B3GNT8 or B3GNT2 or B3GNT4 or B3GNT8 or B3GNT2 or B3GNT7 or QTGAL
   MetaNetX MNXR95517

262. "Galactose/N-Acetylglucosamine 6-O-Sulfotransferase, Golgi Apparatus" (Cervix_S6T2g)
   "Keratan Sulfate Ii Biosynthesis, Precursor 8" + Phosphoadenosine phosphosulfate → Hydrogen Ion + "Keratan Sulfate Ii Biosynthesis, Precursor 9" + "Adenosine 3',5'-diphosphate"  (Golgi apparatus)
   Genes: CHST5 or CHST2 or CHST5 or CHST4 or CHST6
   MetaNetX MNXR104201

263. "Beta-N-Acetylglucosaminylglycopeptide Beta-1, 4-Galactosyltransferase, Golgi" (Cervix_G14T5g)
   Uridine diphosphategalactose + "Keratan Sulfate Ii Biosynthesis, Precursor 9" → Hydrogen Ion + Uridine 5'-diphosphate + "Keratan Sulfate Ii Biosynthesis, Precursor 10"  (Golgi apparatus)
   Genes: B4GALT5 or B4GALT1 or B4GALT2 or B4GALT2 or B4GALT3
   MetaNetX MNXR99817

264. "Galactose/N-Acetylglucosamine 6-O-Sulfotransferase, Golgi Apparatus" (Cervix_S6T3g)
   "Keratan Sulfate Ii Biosynthesis, Precursor 10" + Phosphoadenosine phosphosulfate → Hydrogen Ion + "Adenosine 3',5'-diphosphate" + Keratan Sulfate Ii (Core 2-Linked)  (Golgi apparatus)
   Genes: CHST1 or CHST3
   MetaNetX MNXR104202

265. "Beta-Galactoside Alpha-2, 3-Sialyltransferase (Core 2)" (Nkcells_S23T2g)
   Core 2 + Cytidine monophosphate N-acetylneuraminic acid → Hydrogen Ion + Cytidine monophosphate + "Keratan Sulfate Ii Biosynthesis, Precursor 1"  (Golgi apparatus)
   Genes: ST3GAL4 or ST3GAL1 or ST3GAL2 or ST3GAL1
   MetaNetX MNXR104123

266. "Beta-N-Acetylglucosaminylglycopeptide Beta-1, 4-Galactosyltransferase, Golgi" (Nkcells_G14T2g)
   Uridine diphosphategalactose + "Keratan Sulfate Ii Biosynthesis, Precursor 1" → Hydrogen Ion + Uridine 5'-diphosphate + "Keratan Sulfate Ii Biosynthesis, Precursor 2"  (Golgi apparatus)
   Genes: B4GALT3 or B4GALT1 or B4GALT2 or B4GALT2 or B4GALT5
   MetaNetX MNXR99814

267. "N-Acetyllactosaminide Beta-1, 3-N-Acetylglucosaminyltransferase, Golgi Apparatus" (Nkcells_AG13T1g)
   Uridine diphosphate-N-acetylglucosamine + "Keratan Sulfate Ii Biosynthesis, Precursor 2" → Hydrogen Ion + Uridine 5'-diphosphate + "Keratan Sulfate Ii Biosynthesis, Precursor 3"  (Golgi apparatus)
   Genes: B4GAT1 or B3GNT2 or B3GNT7 or B3GNT8 or B3GNT8 or QTGAL or B3GNT3 or B3GNT2 or B3GNT4
   MetaNetX MNXR95515

268. "Beta-N-Acetylglucosaminylglycopeptide Beta-1, 4-Galactosyltransferase, Golgi" (Nkcells_G14T3g)
   Uridine diphosphategalactose + "Keratan Sulfate Ii Biosynthesis, Precursor 3" → Hydrogen Ion + Uridine 5'-diphosphate + "Keratan Sulfate Ii Biosynthesis, Precursor 4"  (Golgi apparatus)
   Genes: B4GALT3 or B4GALT1 or B4GALT2 or B4GALT2 or B4GALT5
   MetaNetX MNXR99815

269. "N-Acetyllactosaminide Beta-1, 3-N-Acetylglucosaminyltransferase, Golgi Apparatus" (Nkcells_AG13T2g)
   Uridine diphosphate-N-acetylglucosamine + "Keratan Sulfate Ii Biosynthesis, Precursor 4" → Hydrogen Ion + Uridine 5'-diphosphate + "Keratan Sulfate Ii Biosynthesis, Precursor 5"  (Golgi apparatus)
   Genes: B3GNT4 or B3GNT8 or B4GAT1 or QTGAL or B3GNT8 or B3GNT7 or B3GNT3 or B3GNT2 or B3GNT2
   MetaNetX MNXR95516

270. "Galactose/N-Acetylglucosamine 6-O-Sulfotransferase, Golgi Apparatus" (Nkcells_S6T1g)
   "Keratan Sulfate Ii Biosynthesis, Precursor 5" + Phosphoadenosine phosphosulfate → Hydrogen Ion + "Keratan Sulfate Ii Biosynthesis, Precursor 6" + "Adenosine 3',5'-diphosphate"  (Golgi apparatus)
   Genes: CHST5 or CHST2 or CHST5 or CHST4 or CHST6
   MetaNetX MNXR104194

271. "Beta-N-Acetylglucosaminylglycopeptide Beta-1, 4-Galactosyltransferase, Golgi" (Nkcells_G14T4g)
   Uridine diphosphategalactose + "Keratan Sulfate Ii Biosynthesis, Precursor 6" → Hydrogen Ion + Uridine 5'-diphosphate + "Keratan Sulfate Ii Biosynthesis, Precursor 7"  (Golgi apparatus)
   Genes: B4GALT3 or B4GALT1 or B4GALT2 or B4GALT2 or B4GALT5
   MetaNetX MNXR99816

272. "N-Acetyllactosaminide Beta-1, 3-N-Acetylglucosaminyltransferase, Golgi Apparatus" (Nkcells_AG13T3g)
   Uridine diphosphate-N-acetylglucosamine + "Keratan Sulfate Ii Biosynthesis, Precursor 7" → Hydrogen Ion + Uridine 5'-diphosphate + "Keratan Sulfate Ii Biosynthesis, Precursor 8"  (Golgi apparatus)
   Genes: B3GNT3 or B4GAT1 or B3GNT8 or B3GNT2 or B3GNT4 or B3GNT8 or B3GNT2 or B3GNT7 or QTGAL
   MetaNetX MNXR95517

273. "Galactose/N-Acetylglucosamine 6-O-Sulfotransferase, Golgi Apparatus" (Nkcells_S6T2g)
   "Keratan Sulfate Ii Biosynthesis, Precursor 8" + Phosphoadenosine phosphosulfate → Hydrogen Ion + "Keratan Sulfate Ii Biosynthesis, Precursor 9" + "Adenosine 3',5'-diphosphate"  (Golgi apparatus)
   Genes: CHST5 or CHST2 or CHST5 or CHST4 or CHST6
   MetaNetX MNXR104201

274. "Beta-N-Acetylglucosaminylglycopeptide Beta-1, 4-Galactosyltransferase, Golgi" (Nkcells_G14T5g)
   Uridine diphosphategalactose + "Keratan Sulfate Ii Biosynthesis, Precursor 9" → Hydrogen Ion + Uridine 5'-diphosphate + "Keratan Sulfate Ii Biosynthesis, Precursor 10"  (Golgi apparatus)
   Genes: B4GALT5 or B4GALT1 or B4GALT2 or B4GALT2 or B4GALT3
   MetaNetX MNXR99817

275. "Galactose/N-Acetylglucosamine 6-O-Sulfotransferase, Golgi Apparatus" (Nkcells_S6T3g)
   "Keratan Sulfate Ii Biosynthesis, Precursor 10" + Phosphoadenosine phosphosulfate → Hydrogen Ion + "Adenosine 3',5'-diphosphate" + Keratan Sulfate Ii (Core 2-Linked)  (Golgi apparatus)
   Genes: CHST1 or CHST3
   MetaNetX MNXR104202

276. "Beta-Galactoside Alpha-2, 3-Sialyltransferase (Core 2)" (Monocyte_S23T2g)
   Core 2 + Cytidine monophosphate N-acetylneuraminic acid → Hydrogen Ion + Cytidine monophosphate + "Keratan Sulfate Ii Biosynthesis, Precursor 1"  (Golgi apparatus)
   Genes: ST3GAL4 or ST3GAL1 or ST3GAL2 or ST3GAL1
   MetaNetX MNXR104123

277. "Beta-N-Acetylglucosaminylglycopeptide Beta-1, 4-Galactosyltransferase, Golgi" (Monocyte_G14T2g)
   Uridine diphosphategalactose + "Keratan Sulfate Ii Biosynthesis, Precursor 1" → Hydrogen Ion + Uridine 5'-diphosphate + "Keratan Sulfate Ii Biosynthesis, Precursor 2"  (Golgi apparatus)
   Genes: B4GALT3 or B4GALT1 or B4GALT2 or B4GALT2 or B4GALT5
   MetaNetX MNXR99814

278. "N-Acetyllactosaminide Beta-1, 3-N-Acetylglucosaminyltransferase, Golgi Apparatus" (Monocyte_AG13T1g)
   Uridine diphosphate-N-acetylglucosamine + "Keratan Sulfate Ii Biosynthesis, Precursor 2" → Hydrogen Ion + Uridine 5'-diphosphate + "Keratan Sulfate Ii Biosynthesis, Precursor 3"  (Golgi apparatus)
   Genes: B4GAT1 or B3GNT2 or B3GNT7 or B3GNT8 or B3GNT8 or QTGAL or B3GNT3 or B3GNT2 or B3GNT4
   MetaNetX MNXR95515

279. "Beta-N-Acetylglucosaminylglycopeptide Beta-1, 4-Galactosyltransferase, Golgi" (Monocyte_G14T3g)
   Uridine diphosphategalactose + "Keratan Sulfate Ii Biosynthesis, Precursor 3" → Hydrogen Ion + Uridine 5'-diphosphate + "Keratan Sulfate Ii Biosynthesis, Precursor 4"  (Golgi apparatus)
   Genes: B4GALT3 or B4GALT1 or B4GALT2 or B4GALT2 or B4GALT5
   MetaNetX MNXR99815

280. "N-Acetyllactosaminide Beta-1, 3-N-Acetylglucosaminyltransferase, Golgi Apparatus" (Monocyte_AG13T2g)
   Uridine diphosphate-N-acetylglucosamine + "Keratan Sulfate Ii Biosynthesis, Precursor 4" → Hydrogen Ion + Uridine 5'-diphosphate + "Keratan Sulfate Ii Biosynthesis, Precursor 5"  (Golgi apparatus)
   Genes: B3GNT4 or B3GNT8 or B4GAT1 or QTGAL or B3GNT8 or B3GNT7 or B3GNT3 or B3GNT2 or B3GNT2
   MetaNetX MNXR95516

281. "Galactose/N-Acetylglucosamine 6-O-Sulfotransferase, Golgi Apparatus" (Monocyte_S6T1g)
   "Keratan Sulfate Ii Biosynthesis, Precursor 5" + Phosphoadenosine phosphosulfate → Hydrogen Ion + "Keratan Sulfate Ii Biosynthesis, Precursor 6" + "Adenosine 3',5'-diphosphate"  (Golgi apparatus)
   Genes: CHST5 or CHST2 or CHST5 or CHST4 or CHST6
   MetaNetX MNXR104194

282. "Beta-N-Acetylglucosaminylglycopeptide Beta-1, 4-Galactosyltransferase, Golgi" (Monocyte_G14T4g)
   Uridine diphosphategalactose + "Keratan Sulfate Ii Biosynthesis, Precursor 6" → Hydrogen Ion + Uridine 5'-diphosphate + "Keratan Sulfate Ii Biosynthesis, Precursor 7"  (Golgi apparatus)
   Genes: B4GALT3 or B4GALT1 or B4GALT2 or B4GALT2 or B4GALT5
   MetaNetX MNXR99816

283. "N-Acetyllactosaminide Beta-1, 3-N-Acetylglucosaminyltransferase, Golgi Apparatus" (Monocyte_AG13T3g)
   Uridine diphosphate-N-acetylglucosamine + "Keratan Sulfate Ii Biosynthesis, Precursor 7" → Hydrogen Ion + Uridine 5'-diphosphate + "Keratan Sulfate Ii Biosynthesis, Precursor 8"  (Golgi apparatus)
   Genes: B3GNT3 or B4GAT1 or B3GNT8 or B3GNT2 or B3GNT4 or B3GNT8 or B3GNT2 or B3GNT7 or QTGAL
   MetaNetX MNXR95517

284. "Galactose/N-Acetylglucosamine 6-O-Sulfotransferase, Golgi Apparatus" (Monocyte_S6T2g)
   "Keratan Sulfate Ii Biosynthesis, Precursor 8" + Phosphoadenosine phosphosulfate → Hydrogen Ion + "Keratan Sulfate Ii Biosynthesis, Precursor 9" + "Adenosine 3',5'-diphosphate"  (Golgi apparatus)
   Genes: CHST5 or CHST2 or CHST5 or CHST4 or CHST6
   MetaNetX MNXR104201

285. "Beta-N-Acetylglucosaminylglycopeptide Beta-1, 4-Galactosyltransferase, Golgi" (Monocyte_G14T5g)
   Uridine diphosphategalactose + "Keratan Sulfate Ii Biosynthesis, Precursor 9" → Hydrogen Ion + Uridine 5'-diphosphate + "Keratan Sulfate Ii Biosynthesis, Precursor 10"  (Golgi apparatus)
   Genes: B4GALT5 or B4GALT1 or B4GALT2 or B4GALT2 or B4GALT3
   MetaNetX MNXR99817

286. "Galactose/N-Acetylglucosamine 6-O-Sulfotransferase, Golgi Apparatus" (Monocyte_S6T3g)
   "Keratan Sulfate Ii Biosynthesis, Precursor 10" + Phosphoadenosine phosphosulfate → Hydrogen Ion + "Adenosine 3',5'-diphosphate" + Keratan Sulfate Ii (Core 2-Linked)  (Golgi apparatus)
   Genes: CHST1 or CHST3
   MetaNetX MNXR104202

287. "Beta-N-Acetylglucosaminylglycopeptide Beta-1, 4-Galactosyltransferase, Golgi" (Agland_G14T18g)
   2 Uridine diphosphategalactose + Core 4 → 2 Hydrogen Ion + 2 Uridine 5'-diphosphate + "Keratan Sulfate Ii Biosynthesis, Precursor 1"  (Golgi apparatus)
   Genes: B4GALT3 or B4GALT2 or B4GALT2 or B4GALT1 or B4GALT5
   MetaNetX MNXR99810

288. "Beta-Galactoside Alpha-2, 3-Sialyltransferase" (Agland_S23T4g)
   Cytidine monophosphate N-acetylneuraminic acid + "Keratan Sulfate Ii Biosynthesis, Precursor 1" → Hydrogen Ion + Cytidine monophosphate + "Keratan Sulfate Ii Boisynthesis, Precursor 2"  (Golgi apparatus)
   Genes: ST3GAL4 or ST3GAL1 or ST3GAL2 or ST3GAL1
   MetaNetX MNXR104125

289. "N-Acetyllactosaminide Beta-1, 3-N-Acetylglucosaminyltransferase, Golgi Apparatus" (Agland_AG13T16g)
   Uridine diphosphate-N-acetylglucosamine + "Keratan Sulfate Ii Boisynthesis, Precursor 2" → Hydrogen Ion + Uridine 5'-diphosphate + "Keratan Sulfate Ii Biosynthesis, Precursor 3"  (Golgi apparatus)
   Genes: B3GNT4 or B3GNT2 or B4GAT1 or QTGAL or B3GNT8 or B3GNT7 or B3GNT8 or B3GNT2 or B3GNT3
   MetaNetX MNXR95512

290. "Beta-N-Acetylglucosaminylglycopeptide Beta-1, 4-Galactosyltransferase, Golgi" (Agland_G14T19g)
   Uridine diphosphategalactose + "Keratan Sulfate Ii Biosynthesis, Precursor 3" → Hydrogen Ion + Uridine 5'-diphosphate + "Keratan Sulfate Ii Biosynthesis, Precursor 4"  (Golgi apparatus)
   Genes: B4GALT5 or B4GALT2 or B4GALT3 or B4GALT2 or B4GALT1
   MetaNetX MNXR99811

291. "N-Acetyllactosaminide Beta-1, 3-N-Acetylglucosaminyltransferase, Golgi Apparatus" (Agland_AG13T17g)
   Uridine diphosphate-N-acetylglucosamine + "Keratan Sulfate Ii Biosynthesis, Precursor 4" → Hydrogen Ion + Uridine 5'-diphosphate + "Keratan Sulfate Ii Biosynthesis, Precursor 5"  (Golgi apparatus)
   Genes: B3GNT2 or B4GAT1 or B3GNT2 or B3GNT8 or B3GNT7 or B3GNT8 or QTGAL or B3GNT4 or B3GNT3
   MetaNetX MNXR95513

292. "Galactose/N-Acetylglucosamine 6-O-Sulfotransferase, Golgi Apparatus" (Agland_S6T16g)
   Phosphoadenosine phosphosulfate + "Keratan Sulfate Ii Biosynthesis, Precursor 5" → Hydrogen Ion + "Adenosine 3',5'-diphosphate" + "Keratan Sulfate Ii Biosynthesis, Precursor 6"  (Golgi apparatus)
   Genes: CHST5 or CHST2 or CHST5 or CHST4 or CHST6
   MetaNetX MNXR104190

293. "Beta-N-Acetylglucosaminylglycopeptide Beta-1, 4-Galactosyltransferase, Golgi" (Agland_G14T20g)
   Uridine diphosphategalactose + "Keratan Sulfate Ii Biosynthesis, Precursor 6" → Hydrogen Ion + Uridine 5'-diphosphate + "Keratan Sulfate Ii Biosynthesis, Precursor 7"  (Golgi apparatus)
   Genes: B4GALT3 or B4GALT1 or B4GALT2 or B4GALT2 or B4GALT5
   MetaNetX MNXR99812

294. "N-Acetyllactosaminide Beta-1, 3-N-Acetylglucosaminyltransferase, Golgi Apparatus" (Agland_AG13T18g)
   Uridine diphosphate-N-acetylglucosamine + "Keratan Sulfate Ii Biosynthesis, Precursor 7" → Hydrogen Ion + Uridine 5'-diphosphate + "Keratan Sulfate Ii Biosynthesis, Precursor 8"  (Golgi apparatus)
   Genes: B3GNT2 or B4GAT1 or B3GNT2 or B3GNT8 or B3GNT7 or B3GNT8 or QTGAL or B3GNT4 or B3GNT3
   MetaNetX MNXR95514

295. "Galactose/N-Acetylglucosamine 6-O-Sulfotransferase, Golgi Apparatus" (Agland_S6T17g)
   Phosphoadenosine phosphosulfate + "Keratan Sulfate Ii Biosynthesis, Precursor 8" → Hydrogen Ion + "Adenosine 3',5'-diphosphate" + "Keratan Sulfate Ii Biosynthesis, Precursor 9"  (Golgi apparatus)
   Genes: CHST5 or CHST2 or CHST5 or CHST4 or CHST6
   MetaNetX MNXR104191

296. "Beta-N-Acetylglucosaminylglycopeptide Beta-1, 4-Galactosyltransferase, Golgi" (Agland_G14T21g)
   Uridine diphosphategalactose + "Keratan Sulfate Ii Biosynthesis, Precursor 9" → Hydrogen Ion + Uridine 5'-diphosphate + "Keratan Sulfate Ii Biosynthesis, Precursor 10"  (Golgi apparatus)
   Genes: B4GALT3 or B4GALT1 or B4GALT2 or B4GALT2 or B4GALT5
   MetaNetX MNXR99813

297. "Galactose/N-Acetylglucosamine 6-O-Sulfotransferase, Golgi Apparatus" (Agland_S6T18g)
   Phosphoadenosine phosphosulfate + "Keratan Sulfate Ii Biosynthesis, Precursor 10" → Hydrogen Ion + "Adenosine 3',5'-diphosphate" + Keratan Sulfate Ii (Core 4-Linked)  (Golgi apparatus)
   Genes: CHST1 or CHST3
   MetaNetX MNXR104192

298. "Beta-Galactoside Alpha-2, 3-Sialyltransferase (Core 2)" (Bcells_S23T2g)
   Core 2 + Cytidine monophosphate N-acetylneuraminic acid → Hydrogen Ion + Cytidine monophosphate + "Keratan Sulfate Ii Biosynthesis, Precursor 1"  (Golgi apparatus)
   Genes: ST3GAL4 or ST3GAL1 or ST3GAL2 or ST3GAL1
   MetaNetX MNXR104123

299. "Beta-N-Acetylglucosaminylglycopeptide Beta-1, 4-Galactosyltransferase, Golgi" (Bcells_G14T2g)
   Uridine diphosphategalactose + "Keratan Sulfate Ii Biosynthesis, Precursor 1" → Hydrogen Ion + Uridine 5'-diphosphate + "Keratan Sulfate Ii Biosynthesis, Precursor 2"  (Golgi apparatus)
   Genes: B4GALT3 or B4GALT1 or B4GALT2 or B4GALT2 or B4GALT5
   MetaNetX MNXR99814

300. "N-Acetyllactosaminide Beta-1, 3-N-Acetylglucosaminyltransferase, Golgi Apparatus" (Bcells_AG13T1g)
   Uridine diphosphate-N-acetylglucosamine + "Keratan Sulfate Ii Biosynthesis, Precursor 2" → Hydrogen Ion + Uridine 5'-diphosphate + "Keratan Sulfate Ii Biosynthesis, Precursor 3"  (Golgi apparatus)
   Genes: B4GAT1 or B3GNT2 or B3GNT7 or B3GNT8 or B3GNT8 or QTGAL or B3GNT3 or B3GNT2 or B3GNT4
   MetaNetX MNXR95515

301. "Beta-N-Acetylglucosaminylglycopeptide Beta-1, 4-Galactosyltransferase, Golgi" (Bcells_G14T3g)
   Uridine diphosphategalactose + "Keratan Sulfate Ii Biosynthesis, Precursor 3" → Hydrogen Ion + Uridine 5'-diphosphate + "Keratan Sulfate Ii Biosynthesis, Precursor 4"  (Golgi apparatus)
   Genes: B4GALT3 or B4GALT1 or B4GALT2 or B4GALT2 or B4GALT5
   MetaNetX MNXR99815

302. "N-Acetyllactosaminide Beta-1, 3-N-Acetylglucosaminyltransferase, Golgi Apparatus" (Bcells_AG13T2g)
   Uridine diphosphate-N-acetylglucosamine + "Keratan Sulfate Ii Biosynthesis, Precursor 4" → Hydrogen Ion + Uridine 5'-diphosphate + "Keratan Sulfate Ii Biosynthesis, Precursor 5"  (Golgi apparatus)
   Genes: B3GNT4 or B3GNT8 or B4GAT1 or QTGAL or B3GNT8 or B3GNT7 or B3GNT3 or B3GNT2 or B3GNT2
   MetaNetX MNXR95516

303. "Galactose/N-Acetylglucosamine 6-O-Sulfotransferase, Golgi Apparatus" (Bcells_S6T1g)
   Phosphoadenosine phosphosulfate + "Keratan Sulfate Ii Biosynthesis, Precursor 5" → Hydrogen Ion + "Adenosine 3',5'-diphosphate" + "Keratan Sulfate Ii Biosynthesis, Precursor 6"  (Golgi apparatus)
   Genes: CHST5 or CHST2 or CHST5 or CHST4 or CHST6
   MetaNetX MNXR104194

304. "Beta-N-Acetylglucosaminylglycopeptide Beta-1, 4-Galactosyltransferase, Golgi" (Bcells_G14T4g)
   Uridine diphosphategalactose + "Keratan Sulfate Ii Biosynthesis, Precursor 6" → Hydrogen Ion + Uridine 5'-diphosphate + "Keratan Sulfate Ii Biosynthesis, Precursor 7"  (Golgi apparatus)
   Genes: B4GALT3 or B4GALT1 or B4GALT2 or B4GALT2 or B4GALT5
   MetaNetX MNXR99816

305. "N-Acetyllactosaminide Beta-1, 3-N-Acetylglucosaminyltransferase, Golgi Apparatus" (Bcells_AG13T3g)
   Uridine diphosphate-N-acetylglucosamine + "Keratan Sulfate Ii Biosynthesis, Precursor 7" → Hydrogen Ion + Uridine 5'-diphosphate + "Keratan Sulfate Ii Biosynthesis, Precursor 8"  (Golgi apparatus)
   Genes: B3GNT3 or B4GAT1 or B3GNT8 or B3GNT2 or B3GNT4 or B3GNT8 or B3GNT2 or B3GNT7 or QTGAL
   MetaNetX MNXR95517

306. "Galactose/N-Acetylglucosamine 6-O-Sulfotransferase, Golgi Apparatus" (Bcells_S6T2g)
   Phosphoadenosine phosphosulfate + "Keratan Sulfate Ii Biosynthesis, Precursor 8" → Hydrogen Ion + "Adenosine 3',5'-diphosphate" + "Keratan Sulfate Ii Biosynthesis, Precursor 9"  (Golgi apparatus)
   Genes: CHST5 or CHST2 or CHST5 or CHST4 or CHST6
   MetaNetX MNXR104201

307. "Beta-N-Acetylglucosaminylglycopeptide Beta-1, 4-Galactosyltransferase, Golgi" (Bcells_G14T5g)
   Uridine diphosphategalactose + "Keratan Sulfate Ii Biosynthesis, Precursor 9" → Hydrogen Ion + Uridine 5'-diphosphate + "Keratan Sulfate Ii Biosynthesis, Precursor 10"  (Golgi apparatus)
   Genes: B4GALT5 or B4GALT1 or B4GALT2 or B4GALT2 or B4GALT3
   MetaNetX MNXR99817

308. "Galactose/N-Acetylglucosamine 6-O-Sulfotransferase, Golgi Apparatus" (Bcells_S6T3g)
   Phosphoadenosine phosphosulfate + "Keratan Sulfate Ii Biosynthesis, Precursor 10" → Hydrogen Ion + "Adenosine 3',5'-diphosphate" + Keratan Sulfate Ii (Core 2-Linked)  (Golgi apparatus)
   Genes: CHST1 or CHST3
   MetaNetX MNXR104202